Fatty acid oxidation in Streptococcus mutans TCI 78
Subsystem of AGORA2 Streptococcus mutans TCI 78, a genome-scale metabolic model of Streptococcus mutans TCI 78, version 2.01. It holds 11 reactions and 11 genes.

reaction | equation | compartment | EC | gene rule | PMID
ACCOAC: Acetyl Coenzyme A Carboxylase | Acetyl-CoA + ATP + Bicarbonate => ADP + H+ + Malonyl-CoA + phosphate | cytosol | 6.4.1.2 | K5C_RS0104590 | -
MCOATA: Malonyl Coenzyme A-Acp Transacylase | acyl carrier protein + Malonyl-CoA <=> CoA + Malonyl-[acyl-carrier protein] | cytosol | 2.3.1.85 | K5C_RS0106045 or WP_002271043.1 or K5C_RS0106085 or K5C_RS0107835 | -
CE4843HYDc: Acylcoa Hydrolase, Cis, Cis-11, 14-Eicosadienoyl Coenzyme A | cis,cis-11,14-eicosadienoyl-CoA + H2O => CoA + Cis,Cis-11,14-Eicosadienoic Acid + H+ | cytosol | - | WP_019316687.1 or K5C_RS0100490 | -
DCOAH: (13Z,16Z)-Docosadi-13,16-enoyl-CoA hydrolase | (13Z,16Z)-Docosadi-13,16-enoyl-CoA + H2O <=> CoA + 13,16-Docosadienoic acid + 2 H+ | cytosol | - | WP_019316687.1 or K5C_RS0100490 | -
FA80ACPHi: fatty-acyl-ACP hydrolase | H2O + Octanoyl-ACP (n-C8:0ACP) => acyl carrier protein + H+ + octanoate (n-C8:0) | cytosol | 3.1.2.21 | WP_019316687.1 or K5C_RS0100490 | -
ACOATA: Acetyl Coenzyme A Acp Transacylase | acyl carrier protein + Acetyl-CoA <=> Acetyl-ACP + CoA | cytosol | 2.3.1.38 | K5C_RS0107825 and K5C_RS0107850 | -
FAACPH: fatty-acyl-ACP hydrolase | Decanoyl-ACP (n-C10:0ACP) + H2O <=> acyl carrier protein + caprate + H+ | cytosol | - | WP_019316687.1 or K5C_RS0100490 | -
HMR_0366: Palmitoyl Coenzyme A Hydrolase | clupanodonyl CoA + H2O => clupanodonic acid + CoA + H+ | cytosol | 3.1.2.2 | WP_019316687.1 or K5C_RS0100490 | -
HMR_0382: Palmitoyl Coenzyme A Hydrolase | 11Z,14Z,17Z-Eicosatrienoyl Coenzyme A + H2O => 11,14,17-Eicosatrienoic acid + CoA + H+ | cytosol | 3.1.2.2 | WP_019316687.1 or K5C_RS0100490 | -
HMR_0414: Palmitoyl Coenzyme A Hydrolase | adrenyl coenzyme A + H2O => adrenic acid + CoA + H+ | cytosol | 3.1.2.2 | K5C_RS0100490 or WP_019316687.1 | -
PCOAAT: Palmitoyl-CoA:retinol O-acyltransferase | O2 + Palmitoyl-CoA (n-C16:0CoA) + All-trans-Retinol => Retinyl Palmitate + CoA + H2O | cytosol | - | K5C_RS0104730 or WP_002265025.1 | -

Genes: K5C_RS0104590, K5C_RS0107825, K5C_RS0107850, WP_019316687.1, K5C_RS0100490, K5C_RS0106045, WP_002271043.1, K5C_RS0106085, K5C_RS0107835, K5C_RS0104730, WP_002265025.1